One subsystem of AGORA2 Escherichia coli 99 0741, a genome-scale metabolic model of Escherichia coli 99 0741, version 2.01: 33 reactions and 69 genes.

1. L-Citramalyl-CoA hydro-lyase
   (3S)-citramalyl-CoA(5-) <=> Water + itaconyl-CoA(5-)  (cytosol)
   Genes: WP_000705016.1 or EC970259_RS00690

2. aldehyde dehydrogenase (aminoacetaldehyde, nad[c]), EC 1.2.1.3
   Aminoacetaldehyde + Water + Nicotinamide adenine dinucleotide <=> Glycine + 2 proton + Nicotinamide adenine dinucleotide - reduced  (cytosol)
   Genes: WP_000115948.1 or WP_000153502.1 or WP_001075711.1 or WP_000183978.1

3. (R)-Acetoin racemase
   (R)-Acetoin <=> (S)-Acetoin  (cytosol)
   Genes: EC970259_RS09315 or WP_000816280.1

4. 2-Oxogluterate synthase, EC 1.2.4.2, 1.8.1.4, 2.3.1.61
   Carbon dioxide + Nicotinamide adenine dinucleotide - reduced + Succinyl-CoA => 2-Oxoglutarate + Coenzyme A + Nicotinamide adenine dinucleotide  (cytosol)
   Genes: EC970259_RS16895 or EC970259_RS16900

5. alcohol dehydrogenase (glycerol), EC 1.1.1.1
   D-Glyceraldehyde + proton + Nicotinamide adenine dinucleotide - reduced <=> Glycerol + Nicotinamide adenine dinucleotide  (cytosol)
   Genes: (WP_001368097.1 or EC970259_RS18580 or EC970259_RS20050 or EC970259_RS10365 or EC970259_RS24985 or EC970259_RS02545 or WP_000737352.1 or EC970259_RS08620) or WP_001058807.1

6. Alcohol Dehydrogenase (L-Lactaldehyde), EC 1.1.1.21, 1.1.1.6
   (S)-lactaldehyde + Nicotinamide adenine dinucleotide => proton + methylglyoxal + Nicotinamide adenine dinucleotide - reduced  (cytosol)
   Genes: WP_001058807.1

7. Lactoylglutathione Lyase, EC 4.4.1.5
   Reduced glutathione + methylglyoxal => (R)-S-lactoylglutathionate(1-)  (cytosol)
   Genes: EC970259_RS03965 or WP_001237796.1

8. Hydroxyacylglutathione Hydrolase, EC 3.1.2.6
   Water + (R)-S-lactoylglutathionate(1-) => Reduced glutathione + proton + D-lactate  (cytosol)
   Genes: EC970259_RS02055 or WP_001052751.1

9. D-Lactate dehydrogenase irreversible, EC 1.1.2.4, 1.1.2.5
   2 Ferricytochrome c + D-lactate => 2 Ferrocytochrome C + 2 proton + Pyruvate  (cytosol)
   Genes: EC970259_RS23740 or EC970259_RS22770 or WP_000097390.1

10. 2-aceto-2-hydroxybutanoate synthase, EC 2.2.1.6
   2-Oxobutanoate + proton + Pyruvate => (S)-2-Aceto-2-hydroxybutanoate + Carbon dioxide  (cytosol)
   Genes: WP_000168480.1

11. 4-hydroxy-2-oxohexanoate pyruvate-lyase (propanal-forming)
   Propanal + Pyruvate <=> 4-Hydroxy-2-oxohexanoate  (cytosol)
   Genes: EC970259_RS02675 or WP_001013499.1

12. D-Lactate Dehydrogenase, EC 1.1.1.28
   D-lactate + Nicotinamide adenine dinucleotide <=> proton + Nicotinamide adenine dinucleotide - reduced + Pyruvate  (cytosol)
   Genes: (EC970259_RS23740 or EC970259_RS22770 or WP_000097390.1) or (WP_000097390.1 or EC970259_RS22770 or EC970259_RS23740)

13. pyruvate formate lyase, EC 2.3.1.54
   Coenzyme A + Pyruvate => Acetyl-CoA + Formate  (cytosol)
   Genes: (EC970259_RS15365 or EC970259_RS18955 or EC970259_RS17785 or EC970259_RS17385) or (EC970259_RS18960 or EC970259_RS17390 or EC970259_RS17780)

14. acetaldehyde dehydrogenase (acetylating), EC 1.2.1.10
   Acetaldehyde + Coenzyme A + Nicotinamide adenine dinucleotide <=> Acetyl-CoA + proton + Nicotinamide adenine dinucleotide - reduced  (cytosol)
   Genes: EC970259_RS12765 or EC970259_RS24985 or WP_000044314.1

15. Acetyl-CoA:carbon-dioxide ligase (ADP-forming), EC 6.4.1.2
   Acetyl-CoA + Carboxybiotin-carboxyl-carrier protein => Holocarboxylase (biotin covalent bound to Lys residue of apoC) + Malonyl-CoA  (cytosol)
   Genes: EC970259_RS01910 and EC970259_RS12170

16. Pyruvate-flavodoxin oxidoreductase (EC 1.2.7.-), EC 1.2.7.1
   Acetyl-CoA + Carbon dioxide + Reduced ferredoxin <=> Coenzyme A + Oxidized ferredoxin + proton + Pyruvate  (cytosol)
   Genes: EC970259_RS23725

17. phosphotransacetylase, EC 2.3.1.8
   Acetyl-CoA + hydrogenphosphate <=> Acetyl phosphate + Coenzyme A  (cytosol)
   Genes: WP_000086722.1 or EC970259_RS12075

18. acetate kinase, EC 2.7.2.1
   Acetate + ATP <=> Acetyl phosphate + ADP  (cytosol)
   Genes: (EC970259_RS15370 or EC970259_RS12070 or WP_000095707.1) or (EC970259_RS15370 or WP_001297162.1)

19. acylphosphatase (2), EC 3.6.1.7
   Acetyl phosphate + Water => Acetate + proton + hydrogenphosphate  (cytosol)
   Genes: EC970259_RS18120

20. Pyrophosphate:acetate phosphotransferase
   Acetate + Diphosphate => Acetyl phosphate + hydrogenphosphate  (cytosol)
   Genes: WP_000661649.1 or EC970259_RS13375 or WP_000855361.1 or EC970259_RS02510

21. Formate-hydrogen lyase, EC 1.2.1.2, 1.12.1.2
   Formate + proton => Carbon dioxide + Hydrogen  (cytosol)

22. D-lactate dehydrogenase, EC 1.1.2.4
   D-lactate + Ubiquinone-8 => Pyruvate + Ubiquinol-8  (cytosol)
   Genes: EC970259_RS23740 or EC970259_RS22770 or WP_000097390.1

23. Lactaldehyde Dehydrogenase, EC 1.2.1.22
   Water + (S)-lactaldehyde + Nicotinamide adenine dinucleotide => 2 proton + L-lactate + Nicotinamide adenine dinucleotide - reduced  (cytosol)
   Genes: EC970259_RS10360 or EC970259_RS23885

24. S lactate acetaldehyde lyase formate forming
   L-lactate => Acetaldehyde + Formate  (cytosol)
   Genes: EC970259_RS20835

25. L-Lactate dehydrogenase, irreversible
   2 Ferricytochrome c + L-lactate => 2 Ferrocytochrome C + 2 proton + Pyruvate  (cytosol)
   Genes: EC970259_RS10460

26. L-Lactate dehydrogenase (ubiquinone), EC 1.1.2.3
   L-lactate + Ubiquinone-8 => Pyruvate + Ubiquinol-8  (cytosol)
   Genes: EC970259_RS10460

27. L-Lactate dehydrogenase (menaquinone), EC 1.1.2.3
   L-lactate + Menaquinone 8 => Menaquinol 8 + Pyruvate  (cytosol)
   Genes: EC970259_RS10460

28. Lactaldehyde reductase (glycolaldehyde)
   glycolaldehyde + proton + Nicotinamide adenine dinucleotide - reduced <=> 1,2-Ethanediol + Nicotinamide adenine dinucleotide  (cytosol)
   Genes: WP_000013588.1 or EC970259_RS08130

29. Malic Enzyme (NADP), EC 1.1.1.40
   L-malate + Nicotinamide adenine dinucleotide phosphate => Carbon dioxide + Nicotinamide adenine dinucleotide phosphate - reduced + Pyruvate  (cytosol)
   Genes: WP_000342642.1 or EC970259_RS12805

30. Dihydroxyacetone phosphotransferase, EC 2.7.1.121
   glycerone + Phosphoenolpyruvate => Dihydroxyacetone phosphate + Pyruvate  (cytosol)
   Genes: EC970259_RS24770 or EC970259_RS24770 or EC970259_RS24770 or EC970259_RS24775 or EC970259_RS24770 or EC970259_RS24780

31. Methylglyoxal Synthase, EC 4.2.3.3
   Dihydroxyacetone phosphate => methylglyoxal + hydrogenphosphate  (cytosol)
   Genes: EC970259_RS18090 or WP_000424181.1

32. phosphoenolpyruvate carboxylase, EC 4.1.1.31
   Carbon dioxide + Water + Phosphoenolpyruvate => proton + Oxaloacetate + hydrogenphosphate  (cytosol)
   Genes: WP_001005579.1 or EC970259_RS18980

33. Pyrophosphate:oxaloacetate carboxy-lyase (transphosphorylating)
   Oxaloacetate + Diphosphate => Carbon dioxide + Phosphoenolpyruvate + hydrogenphosphate  (cytosol)
   Genes: EC970259_RS13940 or WP_000122080.1

Subsystem: Pyruvate metabolism